Pathway: Metabolic pathways - Pseudomonas pergaminensis (part 1 of 8)
KEGG pathway ppeg01100
Organism: Pseudomonas pergaminensis (Prokaryotes > Bacteria > other Gammaproteobacteria > Pseudomonas)
Genes are placed on KEGG's reference pathway by orthology. The organism may not use every step.
Only part of this genome's gene assignments is listed here.
Class: Pathway map

[Fatty acid biosynthesis, elongation (module M00083, complete in this genome)]
1. Acetyl-[acyl-carrier protein] + Malonyl-[acyl-carrier protein] <=> Acetoacetyl-[acp]. Acetyl-[acyl-carrier protein] + Malonyl-[acyl-carrier protein] <=> Acetoacetyl-[acp] + CO2 + Acyl-carrier protein (R04355, EC 2.3.1.179, 2.3.1.41). Catalysed by 3-oxoacyl-[acyl-carrier-protein] synthase I: KUA23_02175, fabB (KUA23_09485); 3-oxoacyl-[acyl-carrier-protein] synthase II: KUA23_02160, fabF (KUA23_15125), fabF (KUA23_22900).
2. Acetoacetyl-[acp] <=> (3R)-3-Hydroxybutanoyl-[acyl-carrier protein]. (3R)-3-Hydroxybutanoyl-[acyl-carrier protein] + NADP+ <=> Acetoacetyl-[acp] + NADPH + H+ (R04533, EC 1.1.1.100). Catalysed by 3-oxoacyl-[acyl-carrier protein] reductase: fabG (KUA23_02165), KUA23_03410, KUA23_05595, KUA23_05600, KUA23_10280, KUA23_15210, KUA23_16770, KUA23_22640, fabG (KUA23_22910).
3. (3R)-3-Hydroxybutanoyl-[acyl-carrier protein] <=> But-2-enoyl-[acyl-carrier protein]. (3R)-3-Hydroxybutanoyl-[acyl-carrier protein] <=> But-2-enoyl-[acyl-carrier protein] + H2O (R04428, EC 4.2.1.59). Catalysed by 3-hydroxyacyl-[acyl-carrier protein] dehydratase / trans-2-decenoyl-[acyl-carrier protein] isomerase: fabA (KUA23_09490); 3-hydroxyacyl-[acyl-carrier-protein] dehydratase: fabZ (KUA23_06485).
4. But-2-enoyl-[acyl-carrier protein] <=> Butyryl-[acp]. Butyryl-[acp] + NAD+ <=> But-2-enoyl-[acyl-carrier protein] + NADH + H+ (R04429, EC 1.3.1.9). Catalysed by enoyl-[acyl-carrier protein] reductase / trans-2-enoyl-CoA reductase (NAD+): fabV (KUA23_08390).
5. Butyryl-[acp] + Malonyl-[acyl-carrier protein] <=> 3-Oxohexanoyl-[acp]. Butyryl-[acp] + Malonyl-[acyl-carrier protein] <=> 3-Oxohexanoyl-[acp] + CO2 + Acyl-carrier protein (R04952, EC 2.3.1.179, 2.3.1.41). Catalysed by 3-oxoacyl-[acyl-carrier-protein] synthase I: KUA23_02175, fabB; 3-oxoacyl-[acyl-carrier-protein] synthase II: KUA23_02160, fabF.
6. 3-Oxohexanoyl-[acp] <=> (3R)-3-Hydroxyhexanoyl-[acyl-carrier protein]. (3R)-3-Hydroxyhexanoyl-[acyl-carrier protein] + NADP+ <=> 3-Oxohexanoyl-[acp] + NADPH + H+ (R04953, EC 1.1.1.100). Catalysed by 3-oxoacyl-[acyl-carrier protein] reductase: fabG, KUA23_03410, KUA23_05595, KUA23_05600, KUA23_10280, KUA23_15210, KUA23_16770, KUA23_22640.
7. (3R)-3-Hydroxyhexanoyl-[acyl-carrier protein] <=> trans-Hex-2-enoyl-[acp]. (3R)-3-Hydroxyhexanoyl-[acyl-carrier protein] <=> trans-Hex-2-enoyl-[acp] + H2O (R04954, EC 4.2.1.59). Catalysed by 3-hydroxyacyl-[acyl-carrier protein] dehydratase / trans-2-decenoyl-[acyl-carrier protein] isomerase: fabA; 3-hydroxyacyl-[acyl-carrier-protein] dehydratase: fabZ.
8. trans-Hex-2-enoyl-[acp] <=> Hexanoyl-[acp]. Hexanoyl-[acp] + NAD+ <=> trans-Hex-2-enoyl-[acp] + NADH + H+ (R04955, EC 1.3.1.9). Catalysed by enoyl-[acyl-carrier protein] reductase / trans-2-enoyl-CoA reductase (NAD+): fabV.
9. Hexanoyl-[acp] + Malonyl-[acyl-carrier protein] <=> 3-Oxooctanoyl-[acp]. Hexanoyl-[acp] + Malonyl-[acyl-carrier protein] <=> 3-Oxooctanoyl-[acp] + CO2 + Acyl-carrier protein (R04957, EC 2.3.1.179, 2.3.1.41). Catalysed by 3-oxoacyl-[acyl-carrier-protein] synthase I: KUA23_02175, fabB; 3-oxoacyl-[acyl-carrier-protein] synthase II: KUA23_02160, fabF.
10. 3-Oxooctanoyl-[acp] <=> (3R)-3-Hydroxyoctanoyl-[acyl-carrier protein]. (3R)-3-Hydroxyoctanoyl-[acyl-carrier protein] + NADP+ <=> 3-Oxooctanoyl-[acp] + NADPH + H+ (R04536, EC 1.1.1.100). Catalysed by 3-oxoacyl-[acyl-carrier protein] reductase: fabG, KUA23_03410, KUA23_05595, KUA23_05600, KUA23_10280, KUA23_15210, KUA23_16770, KUA23_22640.
11. (3R)-3-Hydroxyoctanoyl-[acyl-carrier protein] <=> trans-Oct-2-enoyl-[acp]. (3R)-3-Hydroxyoctanoyl-[acyl-carrier protein] <=> trans-Oct-2-enoyl-[acp] + H2O (R04537, EC 4.2.1.59). Catalysed by 3-hydroxyacyl-[acyl-carrier protein] dehydratase / trans-2-decenoyl-[acyl-carrier protein] isomerase: fabA; 3-hydroxyacyl-[acyl-carrier-protein] dehydratase: fabZ.
12. trans-Oct-2-enoyl-[acp] <=> Octanoyl-[acp]. Octanoyl-[acp] + NAD+ <=> trans-Oct-2-enoyl-[acp] + NADH + H+ (R04958, EC 1.3.1.9). Catalysed by enoyl-[acyl-carrier protein] reductase / trans-2-enoyl-CoA reductase (NAD+): fabV.
13. Octanoyl-[acp] + Malonyl-[acyl-carrier protein] <=> 3-Oxodecanoyl-[acp]. Octanoyl-[acp] + Malonyl-[acyl-carrier protein] <=> 3-Oxodecanoyl-[acp] + CO2 + Acyl-carrier protein (R04960, EC 2.3.1.179, 2.3.1.41). Catalysed by 3-oxoacyl-[acyl-carrier-protein] synthase I: KUA23_02175, fabB; 3-oxoacyl-[acyl-carrier-protein] synthase II: KUA23_02160, fabF.
14. 3-Oxodecanoyl-[acp] <=> (3R)-3-Hydroxydecanoyl-[acyl-carrier protein]. (3R)-3-Hydroxydecanoyl-[acyl-carrier protein] + NADP+ <=> 3-Oxodecanoyl-[acp] + NADPH (R04534, EC 1.1.1.100). Catalysed by 3-oxoacyl-[acyl-carrier protein] reductase: fabG, KUA23_03410, KUA23_05595, KUA23_05600, KUA23_10280, KUA23_15210, KUA23_16770, KUA23_22640.
15. (3R)-3-Hydroxydecanoyl-[acyl-carrier protein] <=> trans-Dec-2-enoyl-[acp]. (3R)-3-Hydroxydecanoyl-[acyl-carrier protein] <=> trans-Dec-2-enoyl-[acp] + H2O (R04535, EC 4.2.1.59). Catalysed by 3-hydroxyacyl-[acyl-carrier protein] dehydratase / trans-2-decenoyl-[acyl-carrier protein] isomerase: fabA; 3-hydroxyacyl-[acyl-carrier-protein] dehydratase: fabZ.
16. trans-Dec-2-enoyl-[acp] <=> Decanoyl-[acp]. Decanoyl-[acp] + NAD+ <=> trans-Dec-2-enoyl-[acp] + NADH + H+ (R04961, EC 1.3.1.9). Catalysed by enoyl-[acyl-carrier protein] reductase / trans-2-enoyl-CoA reductase (NAD+): fabV.
17. Decanoyl-[acp] + Malonyl-[acyl-carrier protein] <=> 3-Oxododecanoyl-[acp]. Decanoyl-[acp] + Malonyl-[acyl-carrier protein] <=> 3-Oxododecanoyl-[acp] + CO2 + Acyl-carrier protein (R04963, EC 2.3.1.179, 2.3.1.41). Catalysed by 3-oxoacyl-[acyl-carrier-protein] synthase I: KUA23_02175, fabB; 3-oxoacyl-[acyl-carrier-protein] synthase II: KUA23_02160, fabF.
18. 3-Oxododecanoyl-[acp] <=> (3R)-3-Hydroxydodecanoyl-[acyl-carrier protein]. (3R)-3-Hydroxydodecanoyl-[acyl-carrier protein] + NADP+ <=> 3-Oxododecanoyl-[acp] + NADPH + H+ (R04964, EC 1.1.1.100). Catalysed by 3-oxoacyl-[acyl-carrier protein] reductase: fabG, KUA23_03410, KUA23_05595, KUA23_05600, KUA23_10280, KUA23_15210, KUA23_16770, KUA23_22640.
19. (3R)-3-Hydroxydodecanoyl-[acyl-carrier protein] <=> trans-Dodec-2-enoyl-[acp]. (3R)-3-Hydroxydodecanoyl-[acyl-carrier protein] <=> trans-Dodec-2-enoyl-[acp] + H2O (R04965, EC 4.2.1.59). Catalysed by 3-hydroxyacyl-[acyl-carrier protein] dehydratase / trans-2-decenoyl-[acyl-carrier protein] isomerase: fabA; 3-hydroxyacyl-[acyl-carrier-protein] dehydratase: fabZ.
20. trans-Dodec-2-enoyl-[acp] <=> Dodecanoyl-[acyl-carrier protein]. Dodecanoyl-[acyl-carrier protein] + NAD+ <=> trans-Dodec-2-enoyl-[acp] + NADH + H+ (R04724, EC 1.3.1.9). Catalysed by enoyl-[acyl-carrier protein] reductase / trans-2-enoyl-CoA reductase (NAD+): fabV.
21. Dodecanoyl-[acyl-carrier protein] + Malonyl-[acyl-carrier protein] <=> 3-Oxotetradecanoyl-[acp]. Dodecanoyl-[acyl-carrier protein] + Malonyl-[acyl-carrier protein] <=> 3-Oxotetradecanoyl-[acp] + CO2 + Acyl-carrier protein (R04726, EC 2.3.1.179, 2.3.1.41). Catalysed by 3-oxoacyl-[acyl-carrier-protein] synthase I: KUA23_02175, fabB; 3-oxoacyl-[acyl-carrier-protein] synthase II: KUA23_02160, fabF.
22. 3-Oxotetradecanoyl-[acp] <=> (3R)-3-Hydroxytetradecanoyl-[acyl-carrier protein]. (3R)-3-Hydroxytetradecanoyl-[acyl-carrier protein] + NADP+ <=> 3-Oxotetradecanoyl-[acp] + NADPH + H+ (R04566, EC 1.1.1.100). Catalysed by 3-oxoacyl-[acyl-carrier protein] reductase: fabG, KUA23_03410, KUA23_05595, KUA23_05600, KUA23_10280, KUA23_15210, KUA23_16770, KUA23_22640.
23. (3R)-3-Hydroxytetradecanoyl-[acyl-carrier protein] <=> trans-Tetradec-2-enoyl-[acp]. (3R)-3-Hydroxytetradecanoyl-[acyl-carrier protein] <=> trans-Tetradec-2-enoyl-[acp] + H2O (R04568, EC 4.2.1.59). Catalysed by 3-hydroxyacyl-[acyl-carrier protein] dehydratase / trans-2-decenoyl-[acyl-carrier protein] isomerase: fabA; 3-hydroxyacyl-[acyl-carrier-protein] dehydratase: fabZ.
24. trans-Tetradec-2-enoyl-[acp] <=> Tetradecanoyl-[acp]. Tetradecanoyl-[acp] + NAD+ <=> trans-Tetradec-2-enoyl-[acp] + NADH + H+ (R04966, EC 1.3.1.9). Catalysed by enoyl-[acyl-carrier protein] reductase / trans-2-enoyl-CoA reductase (NAD+): fabV.
25. Tetradecanoyl-[acp] + Malonyl-[acyl-carrier protein] <=> 3-Oxohexadecanoyl-[acp]. Tetradecanoyl-[acp] + Malonyl-[acyl-carrier protein] <=> 3-Oxohexadecanoyl-[acp] + CO2 + Acyl-carrier protein (R04968, EC 2.3.1.179, 2.3.1.41). Catalysed by 3-oxoacyl-[acyl-carrier-protein] synthase I: KUA23_02175, fabB; 3-oxoacyl-[acyl-carrier-protein] synthase II: KUA23_02160, fabF.
26. 3-Oxohexadecanoyl-[acp] <=> (3R)-3-Hydroxypalmitoyl-[acyl-carrier protein]. (3R)-3-Hydroxypalmitoyl-[acyl-carrier protein] + NADP+ <=> 3-Oxohexadecanoyl-[acp] + NADPH + H+ (R04543, EC 1.1.1.100). Catalysed by 3-oxoacyl-[acyl-carrier protein] reductase: fabG, KUA23_03410, KUA23_05595, KUA23_05600, KUA23_10280, KUA23_15210, KUA23_16770, KUA23_22640.
27. (3R)-3-Hydroxypalmitoyl-[acyl-carrier protein] <=> trans-Hexadec-2-enoyl-[acp]. (3R)-3-Hydroxypalmitoyl-[acyl-carrier protein] <=> trans-Hexadec-2-enoyl-[acp] + H2O (R04544, EC 4.2.1.59). Catalysed by 3-hydroxyacyl-[acyl-carrier protein] dehydratase / trans-2-decenoyl-[acyl-carrier protein] isomerase: fabA; 3-hydroxyacyl-[acyl-carrier-protein] dehydratase: fabZ.
28. trans-Hexadec-2-enoyl-[acp] <=> Hexadecanoyl-[acp]. Hexadecanoyl-[acp] + NAD+ <=> trans-Hexadec-2-enoyl-[acp] + NADH + H+ (R04969, EC 1.3.1.9). Catalysed by enoyl-[acyl-carrier protein] reductase / trans-2-enoyl-CoA reductase (NAD+): fabV.

[beta-Oxidation (module M00087, complete in this genome)]
1. Palmitoyl-CoA <=> trans-Hexadec-2-enoyl-CoA. Palmitoyl-CoA + FAD <=> trans-Hexadec-2-enoyl-CoA + FADH2 (R01279, EC 1.3.8.7). Catalysed by acyl-CoA dehydrogenase: KUA23_18875, KUA23_19150.
2. trans-Hexadec-2-enoyl-CoA <=> (S)-3-Hydroxyhexadecanoyl-CoA. (S)-3-Hydroxyhexadecanoyl-CoA <=> trans-Hexadec-2-enoyl-CoA + H2O (R04738, EC 4.2.1.17). Catalysed by enoyl-CoA hydratase: KUA23_15380, KUA23_20975; 3-hydroxyacyl-CoA dehydrogenase / enoyl-CoA hydratase / 3-hydroxybutyryl-CoA epimerase: KUA23_22690; 3-hydroxyacyl-CoA dehydrogenase / enoyl-CoA hydratase / 3-hydroxybutyryl-CoA epimerase / enoyl-CoA isomerase: fadB (KUA23_07870).
3. (S)-3-Hydroxyhexadecanoyl-CoA <=> 3-Oxopalmitoyl-CoA. (S)-3-Hydroxyhexadecanoyl-CoA + NAD+ <=> 3-Oxopalmitoyl-CoA + NADH + H+ (R04737, EC 1.1.1.35). Catalysed by 3-hydroxyacyl-CoA dehydrogenase / enoyl-CoA hydratase / 3-hydroxybutyryl-CoA epimerase: KUA23_22690; 3-hydroxyacyl-CoA dehydrogenase / enoyl-CoA hydratase / 3-hydroxybutyryl-CoA epimerase / enoyl-CoA isomerase: fadB.
4. 3-Oxopalmitoyl-CoA <=> Tetradecanoyl-CoA + Acetyl-CoA. Tetradecanoyl-CoA + Acetyl-CoA <=> CoA + 3-Oxopalmitoyl-CoA (R03991, EC 2.3.1.16). Catalysed by acetyl-CoA acyltransferase: fadA (KUA23_07875), KUA23_21045.
5. Tetradecanoyl-CoA <=> trans-Tetradec-2-enoyl-CoA. Tetradecanoyl-CoA + FAD <=> trans-Tetradec-2-enoyl-CoA + FADH2 (R03990, EC 1.3.8.7). Catalysed by acyl-CoA dehydrogenase: KUA23_18875, KUA23_19150.
6. trans-Tetradec-2-enoyl-CoA <=> (S)-3-Hydroxytetradecanoyl-CoA. (S)-3-Hydroxytetradecanoyl-CoA <=> trans-Tetradec-2-enoyl-CoA + H2O (R04740, EC 4.2.1.17). Catalysed by enoyl-CoA hydratase: KUA23_15380, KUA23_20975; 3-hydroxyacyl-CoA dehydrogenase / enoyl-CoA hydratase / 3-hydroxybutyryl-CoA epimerase: KUA23_22690; 3-hydroxyacyl-CoA dehydrogenase / enoyl-CoA hydratase / 3-hydroxybutyryl-CoA epimerase / enoyl-CoA isomerase: fadB.
7. (S)-3-Hydroxytetradecanoyl-CoA <=> 3-Oxotetradecanoyl-CoA. (S)-3-Hydroxytetradecanoyl-CoA + NAD+ <=> 3-Oxotetradecanoyl-CoA + NADH (R04739, EC 1.1.1.35). Catalysed by 3-hydroxyacyl-CoA dehydrogenase / enoyl-CoA hydratase / 3-hydroxybutyryl-CoA epimerase: KUA23_22690; 3-hydroxyacyl-CoA dehydrogenase / enoyl-CoA hydratase / 3-hydroxybutyryl-CoA epimerase / enoyl-CoA isomerase: fadB.
8. 3-Oxotetradecanoyl-CoA <=> Lauroyl-CoA + Acetyl-CoA. Lauroyl-CoA + Acetyl-CoA <=> CoA + 3-Oxotetradecanoyl-CoA (R03858, EC 2.3.1.16). Catalysed by acetyl-CoA acyltransferase: fadA, KUA23_21045.
9. Lauroyl-CoA <=> 2-trans-Dodecenoyl-CoA. Lauroyl-CoA + FAD <=> 2-trans-Dodecenoyl-CoA + FADH2 (R03857, EC 1.3.8.7). Catalysed by acyl-CoA dehydrogenase: KUA23_18875, KUA23_19150.
10. 2-trans-Dodecenoyl-CoA <=> (S)-3-Hydroxydodecanoyl-CoA. (S)-3-Hydroxydodecanoyl-CoA <=> 2-trans-Dodecenoyl-CoA + H2O (R04170, EC 4.2.1.17). Catalysed by enoyl-CoA hydratase: KUA23_15380, KUA23_20975; 3-hydroxyacyl-CoA dehydrogenase / enoyl-CoA hydratase / 3-hydroxybutyryl-CoA epimerase: KUA23_22690; 3-hydroxyacyl-CoA dehydrogenase / enoyl-CoA hydratase / 3-hydroxybutyryl-CoA epimerase / enoyl-CoA isomerase: fadB.
11. (S)-3-Hydroxydodecanoyl-CoA <=> 3-Oxododecanoyl-CoA. (S)-3-Hydroxydodecanoyl-CoA + NAD+ <=> 3-Oxododecanoyl-CoA + NADH + H+ (R04741, EC 1.1.1.35). Catalysed by 3-hydroxyacyl-CoA dehydrogenase / enoyl-CoA hydratase / 3-hydroxybutyryl-CoA epimerase: KUA23_22690; 3-hydroxyacyl-CoA dehydrogenase / enoyl-CoA hydratase / 3-hydroxybutyryl-CoA epimerase / enoyl-CoA isomerase: fadB.
12. 3-Oxododecanoyl-CoA <=> Decanoyl-CoA + Acetyl-CoA. Decanoyl-CoA + Acetyl-CoA <=> CoA + 3-Oxododecanoyl-CoA (R04742, EC 2.3.1.16). Catalysed by acetyl-CoA acyltransferase: fadA, KUA23_21045.
13. Decanoyl-CoA <=> trans-Dec-2-enoyl-CoA. Decanoyl-CoA + FAD <=> trans-Dec-2-enoyl-CoA + FADH2 (R04754, EC 1.3.8.7). Catalysed by acyl-CoA dehydrogenase: KUA23_18875, KUA23_19150.
14. trans-Dec-2-enoyl-CoA <=> (S)-Hydroxydecanoyl-CoA. (S)-Hydroxydecanoyl-CoA <=> trans-Dec-2-enoyl-CoA + H2O (R04744, EC 4.2.1.17). Catalysed by enoyl-CoA hydratase: KUA23_15380, KUA23_20975; 3-hydroxyacyl-CoA dehydrogenase / enoyl-CoA hydratase / 3-hydroxybutyryl-CoA epimerase: KUA23_22690; 3-hydroxyacyl-CoA dehydrogenase / enoyl-CoA hydratase / 3-hydroxybutyryl-CoA epimerase / enoyl-CoA isomerase: fadB.
15. (S)-Hydroxydecanoyl-CoA <=> 3-Oxodecanoyl-CoA. Reaction R04743.
16. 3-Oxodecanoyl-CoA <=> Octanoyl-CoA + Acetyl-CoA. Octanoyl-CoA + Acetyl-CoA <=> CoA + 3-Oxodecanoyl-CoA (R03778, EC 2.3.1.16). Catalysed by acetyl-CoA acyltransferase: fadA, KUA23_21045.
17. Octanoyl-CoA <=> trans-Oct-2-enoyl-CoA. Octanoyl-CoA + FAD <=> trans-Oct-2-enoyl-CoA + FADH2 (R03777, EC 1.3.8.7). Catalysed by acyl-CoA dehydrogenase: KUA23_18875, KUA23_19150.
18. trans-Oct-2-enoyl-CoA <=> (S)-3-Hydroxyoctanoyl-CoA. (S)-3-Hydroxyoctanoyl-CoA <=> trans-Oct-2-enoyl-CoA + H2O (R04746, EC 4.2.1.17). Catalysed by enoyl-CoA hydratase: KUA23_15380, KUA23_20975; 3-hydroxyacyl-CoA dehydrogenase / enoyl-CoA hydratase / 3-hydroxybutyryl-CoA epimerase: KUA23_22690; 3-hydroxyacyl-CoA dehydrogenase / enoyl-CoA hydratase / 3-hydroxybutyryl-CoA epimerase / enoyl-CoA isomerase: fadB.
19. (S)-3-Hydroxyoctanoyl-CoA <=> 3-Oxooctanoyl-CoA. (S)-3-Hydroxyoctanoyl-CoA + NAD+ <=> 3-Oxooctanoyl-CoA + NADH + H+ (R04745, EC 1.1.1.35). Catalysed by 3-hydroxyacyl-CoA dehydrogenase / enoyl-CoA hydratase / 3-hydroxybutyryl-CoA epimerase: KUA23_22690; 3-hydroxyacyl-CoA dehydrogenase / enoyl-CoA hydratase / 3-hydroxybutyryl-CoA epimerase / enoyl-CoA isomerase: fadB.
20. 3-Oxooctanoyl-CoA <=> Hexanoyl-CoA + Acetyl-CoA. Hexanoyl-CoA + Acetyl-CoA <=> CoA + 3-Oxooctanoyl-CoA (R04747, EC 2.3.1.16). Catalysed by acetyl-CoA acyltransferase: fadA, KUA23_21045.
21. Hexanoyl-CoA <=> trans-Hex-2-enoyl-CoA. Hexanoyl-CoA + FAD <=> trans-Hex-2-enoyl-CoA + FADH2 (R04751, EC 1.3.8.1, 1.3.8.7). Catalysed by butyryl-CoA dehydrogenase: KUA23_15385; acyl-CoA dehydrogenase: KUA23_18875, KUA23_19150.
22. trans-Hex-2-enoyl-CoA <=> (S)-Hydroxyhexanoyl-CoA. (S)-Hydroxyhexanoyl-CoA <=> trans-Hex-2-enoyl-CoA + H2O (R04749, EC 4.2.1.17). Catalysed by enoyl-CoA hydratase: KUA23_15380, KUA23_20975; 3-hydroxyacyl-CoA dehydrogenase / enoyl-CoA hydratase / 3-hydroxybutyryl-CoA epimerase: KUA23_22690; 3-hydroxyacyl-CoA dehydrogenase / enoyl-CoA hydratase / 3-hydroxybutyryl-CoA epimerase / enoyl-CoA isomerase: fadB.
23. (S)-Hydroxyhexanoyl-CoA <=> 3-Oxohexanoyl-CoA. (S)-Hydroxyhexanoyl-CoA + NAD+ <=> 3-Oxohexanoyl-CoA + NADH + H+ (R04748, EC 1.1.1.35). Catalysed by 3-hydroxyacyl-CoA dehydrogenase / enoyl-CoA hydratase / 3-hydroxybutyryl-CoA epimerase: KUA23_22690; 3-hydroxyacyl-CoA dehydrogenase / enoyl-CoA hydratase / 3-hydroxybutyryl-CoA epimerase / enoyl-CoA isomerase: fadB.
24. 3-Oxohexanoyl-CoA <=> Butanoyl-CoA + Acetyl-CoA. Acetyl-CoA + Butanoyl-CoA <=> CoA + 3-Oxohexanoyl-CoA (R01177, EC 2.3.1.16, 2.3.1.9). Catalysed by acetyl-CoA C-acetyltransferase: KUA23_03415, KUA23_10720, KUA23_15390, KUA23_16760; acetyl-CoA acyltransferase: fadA, KUA23_21045.
25. Butanoyl-CoA <=> Crotonoyl-CoA. Butanoyl-CoA + FAD <=> FADH2 + Crotonoyl-CoA (R01175, EC 1.3.8.1, 1.3.8.7). Catalysed by butyryl-CoA dehydrogenase: KUA23_15385; acyl-CoA dehydrogenase: KUA23_18875, KUA23_19150.
26. Crotonoyl-CoA <=> (S)-3-Hydroxybutanoyl-CoA. (S)-3-Hydroxybutanoyl-CoA <=> Crotonoyl-CoA + H2O (R03026, EC 4.2.1.17). Catalysed by enoyl-CoA hydratase: KUA23_15380, KUA23_20975; 3-hydroxyacyl-CoA dehydrogenase / enoyl-CoA hydratase / 3-hydroxybutyryl-CoA epimerase: KUA23_22690; 3-hydroxyacyl-CoA dehydrogenase / enoyl-CoA hydratase / 3-hydroxybutyryl-CoA epimerase / enoyl-CoA isomerase: fadB.
27. (S)-3-Hydroxybutanoyl-CoA <=> Acetoacetyl-CoA. (S)-3-Hydroxybutanoyl-CoA + NAD+ <=> Acetoacetyl-CoA + NADH + H+ (R01975, EC 1.1.1.35). Catalysed by 3-hydroxyacyl-CoA dehydrogenase / enoyl-CoA hydratase / 3-hydroxybutyryl-CoA epimerase: KUA23_22690; 3-hydroxyacyl-CoA dehydrogenase / enoyl-CoA hydratase / 3-hydroxybutyryl-CoA epimerase / enoyl-CoA isomerase: fadB.
28. Acetoacetyl-CoA <=> Acetyl-CoA. 2 Acetyl-CoA <=> CoA + Acetoacetyl-CoA (R00238, EC 2.3.1.16, 2.3.1.9). Catalysed by acetyl-CoA C-acetyltransferase: KUA23_03415, KUA23_10720, KUA23_15390, KUA23_16760; acetyl-CoA acyltransferase: fadA, KUA23_21045.

[De novo purine biosynthesis, PRPP + glutamine => IMP (module M00048, complete in this genome)]
1. 5-Phospho-alpha-D-ribose 1-diphosphate + L-Glutamine <=> 5-Phosphoribosylamine. 5-Phosphoribosylamine + Diphosphate + L-Glutamate <=> L-Glutamine + 5-Phospho-alpha-D-ribose 1-diphosphate + H2O (R01072, EC 2.4.2.14). Catalysed by amidophosphoribosyltransferase: purF (KUA23_20280).
2. 5-Phosphoribosylamine <=> 5'-Phosphoribosylglycinamide. ATP + 5-Phosphoribosylamine + Glycine <=> ADP + Orthophosphate + 5'-Phosphoribosylglycinamide (R04144, EC 6.3.4.13). Catalysed by phosphoribosylamine---glycine ligase: purD (KUA23_03200).
3. 5'-Phosphoribosylglycinamide <=> 5'-Phosphoribosyl-N-formylglycinamide. 10-Formyltetrahydrofolate + 5'-Phosphoribosylglycinamide <=> Tetrahydrofolate + 5'-Phosphoribosyl-N-formylglycinamide (R04325, EC 2.1.2.2). Catalysed by phosphoribosylglycinamide formyltransferase 1: purN (KUA23_21935). Alternatively: Formate + ATP + 5'-Phosphoribosylglycinamide <=> ADP + Orthophosphate + 5'-Phosphoribosyl-N-formylglycinamide (R06974, EC 6.3.1.21). Catalysed by phosphoribosylglycinamide formyltransferase 2: purT (KUA23_24615).
4. 5'-Phosphoribosyl-N-formylglycinamide <=> 2-(Formamido)-N1-(5'-phosphoribosyl)acetamidine. ATP + 5'-Phosphoribosyl-N-formylglycinamide + L-Glutamine + H2O <=> ADP + Orthophosphate + 2-(Formamido)-N1-(5'-phosphoribosyl)acetamidine + L-Glutamate (R04463, EC 6.3.5.3). Catalysed by phosphoribosylformylglycinamidine synthase: purL (KUA23_24680).
5. 2-(Formamido)-N1-(5'-phosphoribosyl)acetamidine <=> Aminoimidazole ribotide. ATP + 2-(Formamido)-N1-(5'-phosphoribosyl)acetamidine <=> ADP + Orthophosphate + Aminoimidazole ribotide (R04208, EC 6.3.3.1). Catalysed by phosphoribosylformylglycinamidine cyclo-ligase: purM (KUA23_21930).
6. Aminoimidazole ribotide <=> 5-Carboxyamino-1-(5-phospho-D-ribosyl)imidazole. ATP + Aminoimidazole ribotide + HCO3- <=> ADP + Orthophosphate + 5-Carboxyamino-1-(5-phospho-D-ribosyl)imidazole (R07404, EC 6.3.4.18). Catalysed by 5-(carboxyamino)imidazole ribonucleotide synthase: KUA23_29615.
7. 5-Carboxyamino-1-(5-phospho-D-ribosyl)imidazole <=> 1-(5-Phospho-D-ribosyl)-5-amino-4-imidazolecarboxylate (R07405, EC 5.4.99.18). Catalysed by 5-(carboxyamino)imidazole ribonucleotide mutase: purE (KUA23_29620).
8. 1-(5-Phospho-D-ribosyl)-5-amino-4-imidazolecarboxylate <=> 1-(5'-Phosphoribosyl)-5-amino-4-(N-succinocarboxamide)-imidazole. ATP + 1-(5-Phospho-D-ribosyl)-5-amino-4-imidazolecarboxylate + L-Aspartate <=> ADP + Orthophosphate + 1-(5'-Phosphoribosyl)-5-amino-4-(N-succinocarboxamide)-imidazole (R04591, EC 6.3.2.6). Catalysed by phosphoribosylaminoimidazole-succinocarboxamide synthase: purC (KUA23_07420).
9. 1-(5'-Phosphoribosyl)-5-amino-4-(N-succinocarboxamide)-imidazole <=> 1-(5'-Phosphoribosyl)-5-amino-4-imidazolecarboxamide. 1-(5'-Phosphoribosyl)-5-amino-4-(N-succinocarboxamide)-imidazole <=> Fumarate + 1-(5'-Phosphoribosyl)-5-amino-4-imidazolecarboxamide (R04559, EC 4.3.2.2). Catalysed by adenylosuccinate lyase: purB (KUA23_17995).
10. 1-(5'-Phosphoribosyl)-5-amino-4-imidazolecarboxamide <=> 1-(5'-Phosphoribosyl)-5-formamido-4-imidazolecarboxamide. 10-Formyltetrahydrofolate + 1-(5'-Phosphoribosyl)-5-amino-4-imidazolecarboxamide <=> Tetrahydrofolate + 1-(5'-Phosphoribosyl)-5-formamido-4-imidazolecarboxamide (R04560, EC 2.1.2.3). Catalysed by phosphoribosylaminoimidazolecarboxamide formyltransferase / IMP cyclohydrolase: purH (KUA23_03205).
11. 1-(5'-Phosphoribosyl)-5-formamido-4-imidazolecarboxamide <=> IMP. IMP + H2O <=> 1-(5'-Phosphoribosyl)-5-formamido-4-imidazolecarboxamide (R01127, EC 3.5.4.10). Catalysed by phosphoribosylaminoimidazolecarboxamide formyltransferase / IMP cyclohydrolase: purH.

[Valine/isoleucine biosynthesis, pyruvate => valine / 2-oxobutanoate => isoleucine (module M00019, complete in this genome)]
1. Pyruvate <=> (S)-2-Acetolactate. (S)-2-Acetolactate + CO2 <=> 2 Pyruvate (R00226, EC 2.2.1.6). Catalysed by acetolactate synthase I/III small subunit: ilvN (KUA23_25485).
2. (S)-2-Acetolactate <=> 3-Hydroxy-3-methyl-2-oxobutanoic acid (R05071, EC 1.1.1.86). Catalysed by ketol-acid reductoisomerase: ilvC (KUA23_25480).
3. 3-Hydroxy-3-methyl-2-oxobutanoic acid => (R)-2,3-Dihydroxy-3-methylbutanoate. (R)-2,3-Dihydroxy-3-methylbutanoate + NADP+ <=> 3-Hydroxy-3-methyl-2-oxobutanoic acid + NADPH + H+ (R04440, EC 1.1.1.86). Catalysed by ketol-acid reductoisomerase: ilvC.
Alternative to steps 2-3: (S)-2-Acetolactate => (R)-2,3-Dihydroxy-3-methylbutanoate. (R)-2,3-Dihydroxy-3-methylbutanoate + NADP+ <=> (S)-2-Acetolactate + NADPH + H+ (R04439, EC 1.1.1.86). Catalysed by ketol-acid reductoisomerase: ilvC.
4. (R)-2,3-Dihydroxy-3-methylbutanoate <=> 3-Methyl-2-oxobutanoic acid. (R)-2,3-Dihydroxy-3-methylbutanoate <=> 3-Methyl-2-oxobutanoic acid + H2O (R04441, EC 4.2.1.9). Catalysed by dihydroxy-acid dehydratase: ilvD (KUA23_28355).
5. 3-Methyl-2-oxobutanoic acid <=> L-Valine. L-Valine + 2-Oxoglutarate <=> 3-Methyl-2-oxobutanoic acid + L-Glutamate (R01214, EC 2.6.1.42). Catalysed by branched-chain amino acid aminotransferase: KUA23_19595.
6. New starting compound: 2-Oxobutanoate <=> (S)-2-Aceto-2-hydroxybutanoate. Pyruvate + 2-Oxobutanoate <=> (S)-2-Aceto-2-hydroxybutanoate + CO2 (R08648, EC 2.2.1.6). Catalysed by acetolactate synthase I/III small subunit: ilvN.
7. (S)-2-Aceto-2-hydroxybutanoate <=> (R)-3-Hydroxy-3-methyl-2-oxopentanoate (R05069, EC 1.1.1.86). Catalysed by ketol-acid reductoisomerase: ilvC.
8. (R)-3-Hydroxy-3-methyl-2-oxopentanoate => (R)-2,3-Dihydroxy-3-methylpentanoate. (R)-2,3-Dihydroxy-3-methylpentanoate + NADP+ <=> (R)-3-Hydroxy-3-methyl-2-oxopentanoate + NADPH + H+ (R05068, EC 1.1.1.86). Catalysed by ketol-acid reductoisomerase: ilvC.
9. (R)-2,3-Dihydroxy-3-methylpentanoate <=> (S)-3-Methyl-2-oxopentanoic acid. (R)-2,3-Dihydroxy-3-methylpentanoate <=> (S)-3-Methyl-2-oxopentanoic acid + H2O (R05070, EC 4.2.1.9). Catalysed by dihydroxy-acid dehydratase: ilvD.
10. (S)-3-Methyl-2-oxopentanoic acid <=> L-Isoleucine. L-Isoleucine + 2-Oxoglutarate <=> (S)-3-Methyl-2-oxopentanoic acid + L-Glutamate (R02199, EC 2.6.1.42). Catalysed by branched-chain amino acid aminotransferase: KUA23_19595.

[Heme biosynthesis, plants and bacteria, glutamate => heme (module M00121, complete in this genome)]
1. L-Glutamate <=> L-Glutamyl-tRNA(Glu). tRNA(Glu) + L-Glutamate + ATP <=> L-Glutamyl-tRNA(Glu) + Diphosphate + AMP (R05578, EC 6.1.1.17). Catalysed by glutamyl-tRNA synthetase: gltX (KUA23_20410).
2. L-Glutamyl-tRNA(Glu) <=> (S)-4-Amino-5-oxopentanoate. L-Glutamyl-tRNA(Glu) + NADPH + H+ <=> (S)-4-Amino-5-oxopentanoate + tRNA(Glu) + NADP+ (R04109, EC 1.2.1.70). Catalysed by glutamyl-tRNA reductase: hemA (KUA23_03900).
3. (S)-4-Amino-5-oxopentanoate <=> 5-Aminolevulinate. 5-Aminolevulinate <=> (S)-4-Amino-5-oxopentanoate (R02272, EC 5.4.3.8). Catalysed by glutamate-1-semialdehyde 2,1-aminomutase: hemL (KUA23_26305).
4. 5-Aminolevulinate <=> Porphobilinogen. 2 5-Aminolevulinate <=> Porphobilinogen + 2 H2O (R00036, EC 4.2.1.24). Catalysed by porphobilinogen synthase: hemB (KUA23_10700), hemB (KUA23_28935).
5. Porphobilinogen <=> Hydroxymethylbilane. 4 Porphobilinogen + H2O <=> Hydroxymethylbilane + 4 Ammonia (R00084, EC 2.5.1.61). Catalysed by hydroxymethylbilane synthase: hemC (KUA23_29035).
6. Hydroxymethylbilane <=> Uroporphyrinogen III. Hydroxymethylbilane <=> Uroporphyrinogen III + H2O (R03165, EC 4.2.1.75). Catalysed by uroporphyrinogen-III synthase: KUA23_30330.
7. Uroporphyrinogen III <=> Coproporphyrinogen III. Uroporphyrinogen III <=> Coproporphyrinogen III + 4 CO2 (R03197, EC 4.1.1.37). Catalysed by uroporphyrinogen decarboxylase: hemE (KUA23_02135).
8. Coproporphyrinogen III <=> Protoporphyrinogen IX. Coproporphyrinogen III + Oxygen <=> Protoporphyrinogen IX + 2 CO2 + 2 H2O (R03220, EC 1.3.3.3). Catalysed by coproporphyrinogen III oxidase: hemF (KUA23_00115). Alternatively: Coproporphyrinogen III + 2 S-Adenosyl-L-methionine <=> Protoporphyrinogen IX + 2 CO2 + 2 L-Methionine + 2 5'-Deoxyadenosine (R06895, EC 1.3.98.3). Catalysed by oxygen-independent coproporphyrinogen III oxidase: hemN (KUA23_22260).
9. Protoporphyrinogen IX <=> Protoporphyrin. Protoporphyrinogen IX + 3 Acceptor <=> Protoporphyrin + 3 Reduced acceptor (R12605, EC 1.3.99.-). Catalysed by protoporphyrinogen IX oxidase: hemJ (KUA23_27130).
10. Protoporphyrin <=> Heme. Protoporphyrin + Fe2+ <=> Heme + 2 H+ (R00310, EC 4.98.1.1). Catalysed by protoporphyrin/coproporphyrin ferrochelatase: hemH (KUA23_03995).

[Lysine biosynthesis, succinyl-DAP pathway, aspartate => lysine (module M00016, complete in this genome)]
1. L-Aspartate <=> 4-Phospho-L-aspartate. ATP + L-Aspartate <=> ADP + 4-Phospho-L-aspartate (R00480, EC 2.7.2.4). Catalysed by aspartate kinase: KUA23_23220.
2. 4-Phospho-L-aspartate <=> L-Aspartate 4-semialdehyde. L-Aspartate 4-semialdehyde + Orthophosphate + NADP+ <=> 4-Phospho-L-aspartate + NADPH + H+ (R02291, EC 1.2.1.11). Catalysed by aspartate-semialdehyde dehydrogenase: asd (KUA23_20325).
3. L-Aspartate 4-semialdehyde <=> (2S,4S)-4-Hydroxy-2,3,4,5-tetrahydrodipicolinate. L-Aspartate 4-semialdehyde + Pyruvate <=> (2S,4S)-4-Hydroxy-2,3,4,5-tetrahydrodipicolinate + H2O (R10147, EC 4.3.3.7). Catalysed by 4-hydroxy-tetrahydrodipicolinate synthase: KUA23_07110.
4. (2S,4S)-4-Hydroxy-2,3,4,5-tetrahydrodipicolinate <=> 2,3,4,5-Tetrahydrodipicolinate. 2,3,4,5-Tetrahydrodipicolinate + NAD+ + H2O <=> (2S,4S)-4-Hydroxy-2,3,4,5-tetrahydrodipicolinate + NADH + H+ (R04198, EC 1.17.1.8). Catalysed by 4-hydroxy-tetrahydrodipicolinate reductase: dapB (KUA23_25735). Alternatively: 2,3,4,5-Tetrahydrodipicolinate + NADP+ + H2O <=> (2S,4S)-4-Hydroxy-2,3,4,5-tetrahydrodipicolinate + NADPH + H+ (R04199, EC 1.17.1.8). Catalysed by 4-hydroxy-tetrahydrodipicolinate reductase: dapB.
5. 2,3,4,5-Tetrahydrodipicolinate <=> N-Succinyl-2-L-amino-6-oxoheptanedioate. Succinyl-CoA + 2,3,4,5-Tetrahydrodipicolinate + H2O <=> CoA + N-Succinyl-2-L-amino-6-oxoheptanedioate (R04365, EC 2.3.1.117). Catalysed by 2,3,4,5-tetrahydropyridine-2,6-dicarboxylate N-succinyltransferase: dapD (KUA23_06390).
6. N-Succinyl-2-L-amino-6-oxoheptanedioate <=> N-Succinyl-LL-2,6-diaminoheptanedioate. N-Succinyl-LL-2,6-diaminoheptanedioate + 2-Oxoglutarate <=> N-Succinyl-2-L-amino-6-oxoheptanedioate + L-Glutamate (R04475, EC 2.6.1.17). Catalysed by acetylornithine/N-succinyldiaminopimelate aminotransferase: KUA23_08405, KUA23_27420; N-succinyldiaminopimelate aminotransferase: dapC (KUA23_06415).
7. N-Succinyl-LL-2,6-diaminoheptanedioate <=> LL-2,6-Diaminoheptanedioate. N-Succinyl-LL-2,6-diaminoheptanedioate + H2O <=> Succinate + LL-2,6-Diaminoheptanedioate (R02734, EC 3.5.1.18). Catalysed by succinyl-diaminopimelate desuccinylase: dapE (KUA23_06365).
8. LL-2,6-Diaminoheptanedioate <=> meso-2,6-Diaminoheptanedioate (R02735, EC 5.1.1.7). Catalysed by diaminopimelate epimerase: dapF (KUA23_29095).
9. meso-2,6-Diaminoheptanedioate <=> L-Lysine. meso-2,6-Diaminoheptanedioate <=> L-Lysine + CO2 (R00451, EC 4.1.1.20). Catalysed by diaminopimelate decarboxylase: lysA (KUA23_29090).

[Cobalamin biosynthesis, cobyrinate a,c-diamide => cobalamin (module M00122, complete in this genome)]
1. Cob(II)yrinate a,c diamide <=> Adenosyl cobyrinate a,c diamide. 2 ATP + 2 Cob(II)yrinate a,c diamide + [Reduced NADPH---hemoprotein reductase] <=> 2 Triphosphate + 2 Adenosyl cobyrinate a,c diamide + [Oxidized NADPH---hemoprotein reductase] (R12184, EC 2.5.1.17). Catalysed by cob(I)alamin adenosyltransferase: KUA23_24195; cob(I)alamin adenosyltransferase: cobO (KUA23_21895).
2. Adenosyl cobyrinate a,c diamide <=> Adenosyl cobyrinate hexaamide. Adenosyl cobyrinate a,c diamide + 4 L-Glutamine + 4 ATP + 4 H2O <=> Adenosyl cobyrinate hexaamide + 4 L-Glutamate + 4 Orthophosphate + 4 ADP (R05225, EC 6.3.5.10). Catalysed by adenosylcobyric acid synthase: KUA23_21870.
3. Adenosyl cobyrinate hexaamide <=> Adenosyl cobinamide. ATP + Adenosyl cobyrinate hexaamide + (R)-1-Aminopropan-2-ol <=> ADP + Orthophosphate + Adenosyl cobinamide (R07302, EC 6.3.1.10). Catalysed by cobalamin biosynthesis protein CobC: cobD (KUA23_21875); adenosylcobinamide-phosphate synthase: cbiB (KUA23_21880).
4. Adenosyl cobinamide <=> Adenosyl cobinamide phosphate. Adenosyl cobinamide + ATP <=> Adenosyl cobinamide phosphate + ADP (R05221, EC 2.7.1.156). Catalysed by adenosylcobinamide kinase / adenosylcobinamide-phosphate guanylyltransferase: cobU (KUA23_21865). Alternatively: Adenosyl cobinamide + GTP <=> Adenosyl cobinamide phosphate + GDP (R06558, EC 2.7.1.156). Catalysed by adenosylcobinamide kinase / adenosylcobinamide-phosphate guanylyltransferase: cobU.
